1324352.13 (emmamglass/ProbioticsAndWomensHealth): Cyanoamino acid metabolism
Organism: Chryseobacterium gallinarum
3 reactions and 7 genes.
The model file names no subsystems; reactions are grouped by the subsystem or pathway that their identifiers have in BiGG, VMH, KEGG or MetaCyc, so a group may be only a fragment of its pathway.
The model names genes by KEGG entries, such as bis:DXK01_002960. These are probably homologs, not this organism's own genes.

reaction | equation | compartment | EC | gene rule | PMID
rxn15343_c: (R)-Prunasin beta-D-glucohydrolase | H2O + (R)-Prunasin <-> Mandelonitrile + ALPHA-D-GLUCOSE | cytosol | 3.2.1.118 | bis:DXK01_002960 or cgn:OK18_00255 or cgn:OK18_20285 or mfol:DXT68_14260 or salh:HMF8227_00894 | -
rxn15387_c: amygdalin beta-glucosidase | (R)-Prunasin + ALPHA-D-GLUCOSE <-> (R)-Amygdalin + H2O | cytosol | 3.2.1.117 | bis:DXK01_002960 or cgn:OK18_00255 or cgn:OK18_20285 or mfol:DXT68_14260 or salh:HMF8227_00894 | -
rxn02791_c: (5-Glutamyl)-peptide:amino-acid 5-glutamyltransferase | L-3-Cyanoalanine + L-Glutamate <-> gamma-Glutamyl-beta-cyanoalanine + H2O | cytosol | 2.3.2.2 | cgn:OK18_14865 or roo:G5S37_31785 | -

Genes: bis:DXK01_002960, cgn:OK18_00255, cgn:OK18_20285, mfol:DXT68_14260, salh:HMF8227_00894, cgn:OK18_14865, roo:G5S37_31785